Cardiolipin Biosynthesis CL(11:0/14:0/i-22:0/i-22:0) (PW185998)

Organism: Homo sapiens
Category: Metabolic

Summary:
Cardiolipin (CL) is an important component of the inner mitochondrial membrane where it constitutes about 20% of the total lipid composition. It is essential for the optimal function of numerous enzymes that are involved in mitochondrial energy metabolism (Wikipedia). Cardiolipin biosynthesis occurs mainly in the mitochondria, but there also exists an alternative synthesis route for CDP-diacylglycerol that takes place in the endoplasmic reticulum. This second route may supplement this pathway. All membrane-localized enzymes are coloured dark green in the image. First, dihydroxyacetone phosphate (or glycerone phosphate) from glycolysis is used by the cytosolic enzyme glycerol-3-phosphate dehydrogenase [NAD(+)] to synthesize sn-glycerol 3-phosphate. Second, the mitochondrial outer membrane enzyme glycerol-3-phosphate acyltransferase esterifies an acyl-group to the sn-1 position of sn-glycerol 3-phosphate to form 1-acyl-sn-glycerol 3-phosphate (lysophosphatidic acid or LPA). Third, the enzyme 1-acyl-sn-glycerol-3-phosphate acyltransferase converts LPA into phosphatidic acid (PA or 1,2-diacyl-sn-glycerol 3-phosphate) by esterifying an acyl-group to the sn-2 position of the glycerol backbone. PA is then transferred to the inner mitochondrial membrane to continue cardiolipin synthesis. Fourth, magnesium-dependent phosphatidate cytidylyltransferase catalyzes the conversion of PA into CDP-diacylglycerol. Fifth, CDP-diacylglycerol--glycerol-3-phosphate 3-phosphatidyltransferase synthesizes phosphatidylglycerophosphate (PGP). Sixth, phosphatidylglycerophosphatase and protein-tyrosine phosphatase dephosphorylates PGP to form phosphatidylglycerol (PG). Last, cardiolipin synthase catalyzes the synthesis of cardiolipin by transferring a phosphatidyl group from a second CDP-diacylglycerol to PG. It requires a divalent metal cation cofactor.

Proteins:
Glycerol-3-phosphate dehydrogenase [NAD(+)], cytoplasmic (GPD1, P21695); 1-Acyl-sn-glycerol-3-phosphate acyltransferase epsilon (AGPAT5, Q9NUQ2); Phosphatidate cytidylyltransferase 2 (CDS2, O95674); CDP-diacylglycerol--glycerol-3-phosphate 3-phosphatidyltransferase, mitochondrial (PGS1, Q32NB8); Phosphatidylglycerophosphatase and protein-tyrosine phosphatase 1 (PTPMT1, Q8WUK0); Cardiolipin synthase (CRLS1, Q9UJA2); Glycerol-3-phosphate acyltransferase

Genes in the diagram:
GPAM

Metabolites:
CDP-DG(i-22:0/i-22:0); Coenzyme A; Cytidine monophosphate; Cytidine triphosphate; Dihydroxyacetone phosphate; Glycerol 3-phosphate; Hydrogen Ion; NAD; NADH; PG(16:0/16:0); Phosphate; Pyrophosphate; Tetradecanoyl-CoA ; Undecanoyl-CoA; Water

Reactions among these elements:
1. Dihydroxyacetone phosphate + NADH => Glycerol 3-phosphate + NAD; catalyst: Glycerol-3-phosphate dehydrogenase [NAD(+)], cytoplasmic (GPD1)

References:
PMID 16678169, PMID 21173190, PMID 22409430, PMID 16460752